De Novo Triacylglycerol Biosynthesis TG(20:1(11Z)/20:2(11Z,14Z)/20:3(8Z,11Z,14Z)) (SMP0034453, PW035355)

Organism: Homo sapiens
Category: Metabolic

Description:
A triglyceride (TG, triacylglycerol, TAG, or triacylglyceride) is an ester derived from glycerol and three fatty acids. Triglycerides are the main constituents of body fat in humans and other animals, as well as vegetable fat. They are also present in the blood to enable the bidirectional transference of adipose fat and blood glucose from the liver, and are a major component of human skin oils. (Wikipedia) De novo biosynthesis of triglycerides is also known as the phosphatidic acid pathway, and it is mainly associated with the liver and adipose tissue. All membrane-localized enzymes are coloured dark green in the image. First, dihydroxyacetone phosphate (or glycerone phosphate) from glycolysis is used by the cytosolic enzyme glycerol-3-phosphate dehydrogenase [NAD(+)] to synthesize sn-glycerol 3-phosphate. Second, the mitochondrial outer membrane enzyme glycerol-3-phosphate acyltransferase esterifies an acyl-group to the sn-1 position of sn-glycerol 3-phosphate to form 1-acyl-sn-glycerol 3-phosphate (lysophosphatidic acid or LPA). The next three steps are localized to the endoplasmic reticulum membrane. The enzyme 1-acyl-sn-glycerol-3-phosphate acyltransferase converts LPA into phosphatidic acid (1,2-diacyl-sn-glycerol 3-phosphate) by esterifying an acyl-group to the sn-2 position of the glycerol backbone. Next, magnesium-dependent phosphatidate phosphatase catalyzes the conversion of phosphatidic acid into diacylglycerol. Last, the enzyme diacylglycerol O-acyltransferase synthesizes triacylglycerol from diacylglycerol and a fatty acyl-CoA.

Steps:
1. NADH + Dihydroxyacetone phosphate + Hydrogen Ion => NAD + Glycerol 3-phosphate; catalyst: Glycerol-3-phosphate dehydrogenase [NAD(+)], cytoplasmic (GPD1)
2. Gondoyl-CoA + Glycerol 3-phosphate => Coenzyme A + LPA(20:1(11Z)/0:0); catalyst: Glycerol-3-phosphate acyltransferase 1, mitochondrial (GPAM)
3. LPA(20:1(11Z)/0:0) + Eicosadienoyl-CoA => Coenzyme A + PA(20:1(11Z)/20:2(11Z,14Z)); catalyst: 1-acyl-sn-glycerol-3-phosphate acyltransferase alpha (AGPAT1)
4. Water + PA(20:1(11Z)/20:2(11Z,14Z)) => DG(20:1(11Z)/20:2(11Z,14Z)/0:0) + Phosphate; catalyst: Phosphatidate phosphatase LPIN1 (LPIN1)
5. DG(20:1(11Z)/20:2(11Z,14Z)/0:0) + Dihomo-gamma-Linolenoyl-CoA => Coenzyme A + TG(20:1(11Z)/20:2(11Z,14Z)/20:3(8Z,11Z,14Z)); catalyst: Diacylglycerol O-acyltransferase 1 (DGAT1)

Linked pathways:
Glycolysis via Dihydroxyacetone phosphate

Proteins:
Glycerol-3-phosphate acyltransferase 1, mitochondrial (GPAM, Q9HCL2); Glycerol-3-phosphate dehydrogenase [NAD(+)], cytoplasmic (GPD1, P21695); 1-acyl-sn-glycerol-3-phosphate acyltransferase alpha (AGPAT1, Q99943); Diacylglycerol O-acyltransferase 1 (DGAT1, O75907); Phosphatidate phosphatase LPIN1 (LPIN1, Q14693)

Metabolites:
Coenzyme A; DG(20:1(11Z)/20:2(11Z,14Z)/0:0); Dihomo-gamma-Linolenoyl-CoA; Dihydroxyacetone phosphate; Eicosadienoyl-CoA; Glycerol 3-phosphate; Gondoyl-CoA; Hydrogen Ion; LPA(20:1(11Z)/0:0); NAD; NADH; PA(20:1(11Z)/20:2(11Z,14Z)); Phosphate; TG(20:1(11Z)/20:2(11Z,14Z)/20:3(8Z,11Z,14Z)); Water

References:
PMID 18238778, PMID 21873652, PMID 16214399, PMID 8944226, PMID 24549054, PMID 7772607, PMID 14702039, PMID 17974005